One subsystem of AGORA2 Escherichia coli E1167, a genome-scale metabolic model of Escherichia coli E1167, version 2.01: 1155 reactions (part 6 of 6).

- SCH 57871 Glucuronide [extracellular space] ⇌ SCH 57871 Glucuronide [periplasm]. SCH 57871 Glucuronide diffusion extracellular to periplasm, no gene assigned.
- H+ [periplasm] + SCH 57871 Glucuronide [periplasm] → H+ [cytosol] + SCH 57871 Glucuronide [cytosol]. Glucuronate transport in via proton symport SCH 57871 Glucuronide, periplasmatic, no gene assigned.
- SCH 57871 [cytosol] → SCH 57871 [periplasm]. beta-glucuronidase reaction product export SCH 57871, periplasmatic, no gene assigned.
- SCH 57871 [extracellular space] ⇌ SCH 57871 [periplasm]. SCH 57871 diffusion extracellular to periplasm, no gene assigned.
- selenite [extracellular space] ⇌ selenite [periplasm]. selenite diffusion extracellular to periplasm, no gene assigned.
- selenate [extracellular space] ⇌ selenate [periplasm]. selenate diffusion extracellular to periplasm, no gene assigned.
- D-serine [extracellular space] ⇌ D-serine [periplasm]. D-serine diffusion extracellular to periplasm, no gene assigned.
- H+ [periplasm] + D-serine [periplasm] ⇌ H+ [cytosol] + D-serine [cytosol]. d_Serine transport via proton symport, periplasmatic, no gene assigned.
- L-serine [extracellular space] ⇌ L-serine [periplasm]. L-serine diffusion extracellular to periplasm, no gene assigned.
- H+ [periplasm] + L-serine [periplasm] → H+ [cytosol] + L-serine [cytosol]. Major Facilitator (Mfs) Tcdb:2.A.18.8.1, periplasmatic, no gene assigned.
- L-serine [periplasm] ⇌ L-serine [cytosol]. Major Facilitator (Mfs) Tcdb:2.A.1.44.1, periplasmatic, no gene assigned.
- Nw 1689 Acyl Glucuronide [extracellular space] ⇌ Nw 1689 Acyl Glucuronide [periplasm]. Nw 1689 Acyl Glucuronide diffusion extracellular to periplasm, no gene assigned.
- H+ [periplasm] + Nw 1689 Acyl Glucuronide [periplasm] → H+ [cytosol] + Nw 1689 Acyl Glucuronide [cytosol]. Glucuronate transport in via proton symport Nw 1689 Acyl Glucuronide, periplasmatic, no gene assigned.
- Nw 1689 (N-Dealkylated Safinamide) [cytosol] → Nw 1689 (N-Dealkylated Safinamide) [periplasm]. beta-glucuronidase reaction product export Nw 1689 (N-Dealkylated Safinamide), periplasmatic, no gene assigned.
- Nw 1689 (N-Dealkylated Safinamide) [extracellular space] ⇌ Nw 1689 (N-Dealkylated Safinamide) [periplasm]. Nw 1689 (N-Dealkylated Safinamide) diffusion extracellular to periplasm, no gene assigned.
- Sulfathiazole Glucuronide [extracellular space] ⇌ Sulfathiazole Glucuronide [periplasm]. Sulfathiazole Glucuronide diffusion extracellular to periplasm, no gene assigned.
- H+ [periplasm] + Sulfathiazole Glucuronide [periplasm] → H+ [cytosol] + Sulfathiazole Glucuronide [cytosol]. Glucuronate transport in via proton symport Sulfathiazole Glucuronide, periplasmatic, no gene assigned.
- Sulfathiazole [cytosol] → Sulfathiazole [periplasm]. beta-glucuronidase reaction product export Sulfathiazole, periplasmatic, no gene assigned.
- Sulfathiazole [extracellular space] ⇌ Sulfathiazole [periplasm]. Sulfathiazole diffusion extracellular to periplasm, no gene assigned.
- Siroheme [extracellular space] ⇌ Siroheme [periplasm]. Siroheme diffusion extracellular to periplasm, no gene assigned.
- ATP [cytosol] + H2O [cytosol] + Siroheme [periplasm] → ADP [cytosol] + H+ [cytosol] + phosphate [cytosol] + Siroheme [cytosol]. Siroheme transport via ABC system, periplasmatic, no gene assigned.
- simvastatin-acyl-glucuronide [extracellular space] ⇌ simvastatin-acyl-glucuronide [periplasm]. simvastatin-acyl-glucuronide diffusion extracellular to periplasm, no gene assigned.
- H+ [periplasm] + simvastatin-acyl-glucuronide [periplasm] → H+ [cytosol] + simvastatin-acyl-glucuronide [cytosol]. Glucuronate transport in via proton symport simvastatin-acyl-glucuronide, periplasmatic, no gene assigned.
- 2-Sulfamoylacetylphenol Glucuronide [extracellular space] ⇌ 2-Sulfamoylacetylphenol Glucuronide [periplasm]. 2-Sulfamoylacetylphenol Glucuronide diffusion extracellular to periplasm, no gene assigned.
- H+ [periplasm] + 2-Sulfamoylacetylphenol Glucuronide [periplasm] → H+ [cytosol] + 2-Sulfamoylacetylphenol Glucuronide [cytosol]. Glucuronate transport in via proton symport 2-Sulfamoylacetylphenol Glucuronide, periplasmatic, no gene assigned.
- 2-Sulfamoylacetylphenol [cytosol] → 2-Sulfamoylacetylphenol [periplasm]. beta-glucuronidase reaction product export 2-Sulfamoylacetylphenol, periplasmatic, no gene assigned.
- 2-Sulfamoylacetylphenol [extracellular space] ⇌ 2-Sulfamoylacetylphenol [periplasm]. 2-Sulfamoylacetylphenol diffusion extracellular to periplasm, no gene assigned.
- simvastatin dihydroxy acid form [cytosol] → simvastatin dihydroxy acid form [periplasm]. beta-glucuronidase reaction product export simvastatin dihydroxy acid form, periplasmatic, no gene assigned.
- simvastatin dihydroxy acid form [extracellular space] ⇌ simvastatin dihydroxy acid form [periplasm]. simvastatin dihydroxy acid form diffusion extracellular to periplasm, no gene assigned.
- SN38 glucuronide [extracellular space] ⇌ SN38 glucuronide [periplasm]. SN38 glucuronide diffusion extracellular to periplasm, no gene assigned.
- H+ [periplasm] + SN38 glucuronide [periplasm] → H+ [cytosol] + SN38 glucuronide [cytosol]. Glucuronate transport in via proton symport SN38 glucuronide, periplasmatic, no gene assigned.
- SN-38 [cytosol] → SN-38 [periplasm]. beta-glucuronidase reaction product export SN-38 (active metabolite of irinotecan), periplasmatic, no gene assigned.
- SN-38 [extracellular space] ⇌ SN-38 [periplasm]. SN-38 diffusion extracellular to periplasm, no gene assigned.
- sulfate [extracellular space] ⇌ sulfate [periplasm]. sulfate diffusion extracellular to periplasm, no gene assigned.
- H+ [periplasm] + sulfate [periplasm] ⇌ H+ [cytosol] + sulfate [cytosol]. sulfate transport in via proton symport, periplasmatic, no gene assigned.
- ATP [cytosol] + H2O [cytosol] + sulfate [periplasm] → ADP [cytosol] + H+ [cytosol] + phosphate [cytosol] + sulfate [cytosol]. sulfate transport via ABC system, periplasmatic (EC 3.6.3.25), no gene assigned.
- Spermidine [extracellular space] ⇌ Spermidine [periplasm]. Spermidine diffusion extracellular to periplasm, no gene assigned.
- ATP [cytosol] + H2O [cytosol] + Spermidine [periplasm] → ADP [cytosol] + H+ [cytosol] + phosphate [cytosol] + Spermidine [cytosol]. spermidine transport via ABC system, periplasmatic (EC 3.6.3.31), no gene assigned.
- Sulfinpyrazone Glucuronide [extracellular space] ⇌ Sulfinpyrazone Glucuronide [periplasm]. Sulfinpyrazone Glucuronide diffusion extracellular to periplasm, no gene assigned.
- H+ [periplasm] + Sulfinpyrazone Glucuronide [periplasm] → H+ [cytosol] + Sulfinpyrazone Glucuronide [cytosol]. Glucuronate transport in via proton symport Sulfinpyrazone Glucuronide, periplasmatic, no gene assigned.
- Sulfinpyrazone Sulfone Glucuronide [extracellular space] ⇌ Sulfinpyrazone Sulfone Glucuronide [periplasm]. Sulfinpyrazone Sulfone Glucuronide diffusion extracellular to periplasm, no gene assigned.
- H+ [periplasm] + Sulfinpyrazone Sulfone Glucuronide [periplasm] → H+ [cytosol] + Sulfinpyrazone Sulfone Glucuronide [cytosol]. Glucuronate transport in via proton symport Sulfinpyrazone Sulfone Glucuronide, periplasmatic, no gene assigned.
- Sulfinpyrazone Sulfone [cytosol] → Sulfinpyrazone Sulfone [periplasm]. beta-glucuronidase reaction product export Sulfinpyrazone Sulfone, periplasmatic, no gene assigned.
- Sulfinpyrazone Sulfone [extracellular space] ⇌ Sulfinpyrazone Sulfone [periplasm]. Sulfinpyrazone Sulfone diffusion extracellular to periplasm, no gene assigned.
- Sulfinpyrazone [cytosol] → Sulfinpyrazone [periplasm]. beta-glucuronidase reaction product export Sulfinpyrazone, periplasmatic, no gene assigned.
- Sulfinpyrazone [extracellular space] ⇌ Sulfinpyrazone [periplasm]. Sulfinpyrazone diffusion extracellular to periplasm, no gene assigned.
- Sitagliptin M3 (Ether Glucuronide Conjugate Of A Hydroxylated Derivative) [extracellular space] ⇌ Sitagliptin M3 (Ether Glucuronide Conjugate Of A Hydroxylated Derivative) [periplasm]. Sitagliptin M3 (Ether Glucuronide Conjugate Of A Hydroxylated Derivative) diffusion extracellular to periplasm, no gene assigned.
- H+ [periplasm] + Sitagliptin M3 (Ether Glucuronide Conjugate Of A Hydroxylated Derivative) [periplasm] → H+ [cytosol] + Sitagliptin M3 (Ether Glucuronide Conjugate Of A Hydroxylated Derivative) [cytosol]. Glucuronate transport in via proton symport Sitagliptin M3 (Ether Glucuronide Conjugate Of A Hydroxylated Derivative), periplasm... <Preview truncated at 128 characters>, no gene assigned.
- Sitagliptin M4 (N-Carbomyl Glucuronide Conjugate) [extracellular space] ⇌ Sitagliptin M4 (N-Carbomyl Glucuronide Conjugate) [periplasm]. Sitagliptin M4 (N-Carbomyl Glucuronide Conjugate) diffusion extracellular to periplasm, no gene assigned.
- H+ [periplasm] + Sitagliptin M4 (N-Carbomyl Glucuronide Conjugate) [periplasm] → H+ [cytosol] + Sitagliptin M4 (N-Carbomyl Glucuronide Conjugate) [cytosol]. Glucuronate transport in via proton symport Sitagliptin M4 (N-Carbomyl Glucuronide Conjugate), periplasmatic, no gene assigned.
- Sitagliptin [cytosol] → Sitagliptin [periplasm]. beta-glucuronidase reaction product export Sitagliptin, periplasmatic, no gene assigned.
- Sitagliptin [extracellular space] ⇌ Sitagliptin [periplasm]. Sitagliptin diffusion extracellular to periplasm, no gene assigned.
- Stachyose [extracellular space] ⇌ Stachyose [periplasm]. Stachyose diffusion extracellular to periplasm, no gene assigned.
- ATP [cytosol] + H2O [cytosol] + Stachyose [periplasm] → ADP [cytosol] + H+ [cytosol] + phosphate [cytosol] + Stachyose [cytosol]. stachyose transport via ABC system (import), periplasmatic, no gene assigned.
- Sucrose [extracellular space] ⇌ Sucrose [periplasm]. Sucrose diffusion extracellular to periplasm, no gene assigned.
- Phosphoenolpyruvate [cytosol] + Sucrose [periplasm] → Pyruvate [cytosol] + Sucrose 6-phosphate [cytosol]. sucrose transport via PEP:Pyr PTS, periplasmatic, no gene assigned.
- sulfoacetate [extracellular space] ⇌ sulfoacetate [periplasm]. sulfoacetate diffusion extracellular to periplasm, no gene assigned.
- ATP [cytosol] + H2O [cytosol] + sulfoacetate [periplasm] → ADP [cytosol] + H+ [cytosol] + phosphate [cytosol] + sulfoacetate [cytosol]. sulfoacetate transport via ABC system, periplasmatic, no gene assigned.
- S-4-Hydroxywarfarin Glucuronate [extracellular space] ⇌ S-4-Hydroxywarfarin Glucuronate [periplasm]. S-4-Hydroxywarfarin Glucuronate diffusion extracellular to periplasm, no gene assigned.
- S-4-Hydroxywarfarin Glucuronate [periplasm] + H+ [periplasm] → S-4-Hydroxywarfarin Glucuronate [cytosol] + H+ [cytosol]. Glucuronate transport in via proton symport S-4-Hydroxywarfarin Glucuronate, periplasmatic, no gene assigned.
- S-4-Hydroxywarfarin [cytosol] → S-4-Hydroxywarfarin [periplasm]. beta-glucuronidase reaction product export S-4-Hydroxywarfarin, periplasmatic, no gene assigned.
- S-4-Hydroxywarfarin [extracellular space] ⇌ S-4-Hydroxywarfarin [periplasm]. S-4-Hydroxywarfarin diffusion extracellular to periplasm, no gene assigned.
- S-6-Hydroxywarfarin Glucuronate [extracellular space] ⇌ S-6-Hydroxywarfarin Glucuronate [periplasm]. S-6-Hydroxywarfarin Glucuronate diffusion extracellular to periplasm, no gene assigned.
- S-6-Hydroxywarfarin Glucuronate [periplasm] + H+ [periplasm] → S-6-Hydroxywarfarin Glucuronate [cytosol] + H+ [cytosol]. Glucuronate transport in via proton symport S-6-Hydroxywarfarin Glucuronate, periplasmatic, no gene assigned.
- S-6-Hydroxywarfarin [cytosol] → S-6-Hydroxywarfarin [periplasm]. beta-glucuronidase reaction product export S-6-Hydroxywarfarin, periplasmatic, no gene assigned.
- S-6-Hydroxywarfarin [extracellular space] ⇌ S-6-Hydroxywarfarin [periplasm]. S-6-Hydroxywarfarin diffusion extracellular to periplasm, no gene assigned.
- D-Tagaturonate [extracellular space] ⇌ D-Tagaturonate [periplasm]. D-Tagaturonate diffusion extracellular to periplasm, no gene assigned.
- ATP [cytosol] + H2O [cytosol] + D-Tagaturonate [periplasm] → ADP [cytosol] + H+ [cytosol] + phosphate [cytosol] + D-Tagaturonate [cytosol]. D-Tagaturonate transport via ABC system, periplasmatic, no gene assigned.
- N-(2-Methyl-3-Chlorophenyl)-Anthranilic Acid [extracellular space] ⇌ N-(2-Methyl-3-Chlorophenyl)-Anthranilic Acid [periplasm]. N-(2-Methyl-3-Chlorophenyl)-Anthranilic Acid diffusion extracellular to periplasm, no gene assigned.
- H+ [periplasm] + N-(2-Methyl-3-Chlorophenyl)-Anthranilic Acid [periplasm] → H+ [cytosol] + N-(2-Methyl-3-Chlorophenyl)-Anthranilic Acid [cytosol]. Glucuronate transport in via proton symport N-(2-Methyl-3-Chlorophenyl)-Anthranilic Acid, periplasmatic, no gene assigned.
- Taurine [extracellular space] ⇌ Taurine [periplasm]. Taurine diffusion extracellular to periplasm, no gene assigned.
- ATP [cytosol] + H2O [cytosol] + Taurine [periplasm] → ADP [cytosol] + H+ [cytosol] + phosphate [cytosol] + Taurine [cytosol]. taurine transport via ABC system, periplasmatic (EC 3.6.3.36), no gene assigned.
- taurocholate [extracellular space] ⇌ taurocholate [periplasm]. Taurocholate diffusion extracellular to periplasm, no gene assigned.
- taurochenodeoxycholate [extracellular space] ⇌ taurochenodeoxycholate [periplasm]. taurochenodeoxycholate diffusion extracellular to periplasm, no gene assigned.
- Taurodeoxycholic acid [extracellular space] ⇌ Taurodeoxycholic acid [periplasm]. Taurodeoxycholic acid diffusion extracellular to periplasm, no gene assigned.
- Troglitazone Glucuronide [extracellular space] ⇌ Troglitazone Glucuronide [periplasm]. Troglitazone Glucuronide diffusion extracellular to periplasm, no gene assigned.
- H+ [periplasm] + Troglitazone Glucuronide [periplasm] → H+ [cytosol] + Troglitazone Glucuronide [cytosol]. Glucuronate transport in via proton symport Troglitazone Glucuronide, periplasmatic, no gene assigned.
- Troglitazone [cytosol] → Troglitazone [periplasm]. beta-glucuronidase reaction product export Troglitazone, periplasmatic, no gene assigned.
- Troglitazone [extracellular space] ⇌ Troglitazone [periplasm]. Troglitazone diffusion extracellular to periplasm, no gene assigned.
- 5,6,7,8-Tetrahydrofolate [cytosol] → 5,6,7,8-Tetrahydrofolate [periplasm]. Tetrahydrofolate secretion, periplasmatic, no gene assigned.
- 5,6,7,8-Tetrahydrofolate [extracellular space] ⇌ 5,6,7,8-Tetrahydrofolate [periplasm]. 5,6,7,8-Tetrahydrofolate diffusion extracellular to periplasm, no gene assigned.
- Thiamin [extracellular space] ⇌ Thiamin [periplasm]. Thiamin diffusion extracellular to periplasm, no gene assigned.
- ATP [cytosol] + H2O [cytosol] + Thiamin [periplasm] → ADP [cytosol] + H+ [cytosol] + phosphate [cytosol] + Thiamin [cytosol]. thiamine transport via ABC system, periplasmatic, no gene assigned.
- Thiamin [cytosol] → Thiamin [periplasm]. Thiamine export via diffusion, periplasmatic, no gene assigned.
- L-threonine [extracellular space] ⇌ L-threonine [periplasm]. L-threonine diffusion extracellular to periplasm, no gene assigned.
- H+ [periplasm] + L-threonine [periplasm] ⇌ H+ [cytosol] + L-threonine [cytosol]. L-threonine reversible transport via proton symport, periplasmatic, no gene assigned.
- thiomethyl-sulphoxide-conjugate-acetaminophen [cytosol] → thiomethyl-sulphoxide-conjugate-acetaminophen [periplasm]. beta-glucuronidase reaction product export thiomethyl-sulphoxide-conjugate-acetaminophen, periplasmatic, no gene assigned.
- thiomethyl-sulphoxide-conjugate-acetaminophen [extracellular space] ⇌ thiomethyl-sulphoxide-conjugate-acetaminophen [periplasm]. thiomethyl-sulphoxide-conjugate-acetaminophen diffusion extracellular to periplasm, no gene assigned.
- Thymidine [extracellular space] ⇌ Thymidine [periplasm]. Thymidine diffusion extracellular to periplasm, no gene assigned.
- H+ [periplasm] + Thymidine [periplasm] ⇌ H+ [cytosol] + Thymidine [cytosol]. Thymidine Transport in via Proton Symport Reversible, periplasmatic, no gene assigned.
- Sodium [periplasm] + Thymidine [periplasm] → Sodium [cytosol] + Thymidine [cytosol]. Thymidine Transport in via Sodium Symport, periplasmatic, no gene assigned.
- Tolfenamic Acid 1A [cytosol] → Tolfenamic Acid 1A [periplasm]. beta-glucuronidase reaction product export Tolfenamic Acid 1A, periplasmatic, no gene assigned.
- Tolfenamic Acid 1A [extracellular space] ⇌ Tolfenamic Acid 1A [periplasm]. Tolfenamic Acid 1A diffusion extracellular to periplasm, no gene assigned.
- Tolfenamic Acid 1B [cytosol] → Tolfenamic Acid 1B [periplasm]. beta-glucuronidase reaction product export Tolfenamic Acid 1B, periplasmatic, no gene assigned.
- Tolfenamic Acid 1B [extracellular space] ⇌ Tolfenamic Acid 1B [periplasm]. Tolfenamic Acid 1B diffusion extracellular to periplasm, no gene assigned.
- Tolfenamic Acid 1X [cytosol] → Tolfenamic Acid 1X [periplasm]. beta-glucuronidase reaction product export Tolfenamic Acid 1X, periplasmatic, no gene assigned.
- Tolfenamic Acid 1X [extracellular space] ⇌ Tolfenamic Acid 1X [periplasm]. Tolfenamic Acid 1X diffusion extracellular to periplasm, no gene assigned.
- Tolfenamic Acid 2A [cytosol] → Tolfenamic Acid 2A [periplasm]. beta-glucuronidase reaction product export Tolfenamic Acid 2A, periplasmatic, no gene assigned.
- Tolfenamic Acid 2A [extracellular space] ⇌ Tolfenamic Acid 2A [periplasm]. Tolfenamic Acid 2A diffusion extracellular to periplasm, no gene assigned.
- Tolfenamic Acid 2 [cytosol] → Tolfenamic Acid 2 [periplasm]. beta-glucuronidase reaction product export Tolfenamic Acid 2, periplasmatic, no gene assigned.
- Tolfenamic Acid 2 [extracellular space] ⇌ Tolfenamic Acid 2 [periplasm]. Tolfenamic Acid 2 diffusion extracellular to periplasm, no gene assigned.
- Tolfenamic Acid 3 [cytosol] → Tolfenamic Acid 3 [periplasm]. beta-glucuronidase reaction product export Tolfenamic Acid 3, periplasmatic, no gene assigned.
- Tolfenamic Acid 3 [extracellular space] ⇌ Tolfenamic Acid 3 [periplasm]. Tolfenamic Acid 3 diffusion extracellular to periplasm, no gene assigned.
- Tolfenamic Acid 4 [cytosol] → Tolfenamic Acid 4 [periplasm]. beta-glucuronidase reaction product export Tolfenamic Acid 4, periplasmatic, no gene assigned.
- Tolfenamic Acid 4 [extracellular space] ⇌ Tolfenamic Acid 4 [periplasm]. Tolfenamic Acid 4 diffusion extracellular to periplasm, no gene assigned.
- N-(2-Hydroxymethyl-3-Chlorophenyl)-Anthranilic Acid [extracellular space] ⇌ N-(2-Hydroxymethyl-3-Chlorophenyl)-Anthranilic Acid [periplasm]. N-(2-Hydroxymethyl-3-Chlorophenyl)-Anthranilic Acid  diffusion extracellular to periplasm, no gene assigned.
- H+ [periplasm] + N-(2-Hydroxymethyl-3-Chlorophenyl)-Anthranilic Acid [periplasm] → H+ [cytosol] + N-(2-Hydroxymethyl-3-Chlorophenyl)-Anthranilic Acid [cytosol]. Glucuronate transport in via proton symport N-(2-Hydroxymethyl-3-Chlorophenyl)-Anthranilic Acid, periplasmatic, no gene assigned.
- N-(2-Hydroxymethyl-3-Chloro-4-Hydroxyphenyl)-Anthranilic Acid [extracellular space] ⇌ N-(2-Hydroxymethyl-3-Chloro-4-Hydroxyphenyl)-Anthranilic Acid [periplasm]. N-(2-Hydroxymethyl-3-Chloro-4-Hydroxyphenyl)-Anthranilic Acid  diffusion extracellular to periplasm, no gene assigned.
- H+ [periplasm] + N-(2-Hydroxymethyl-3-Chloro-4-Hydroxyphenyl)-Anthranilic Acid [periplasm] → H+ [cytosol] + N-(2-Hydroxymethyl-3-Chloro-4-Hydroxyphenyl)-Anthranilic Acid [cytosol]. Glucuronate transport in via proton symport N-(2-Hydroxymethyl-3-Chloro-4-Hydroxyphenyl)-Anthranilic Acid, periplasmatic, no gene assigned.
- N-(2-Formyl-3-Chlorophenyl) Anthranilic Acid [extracellular space] ⇌ N-(2-Formyl-3-Chlorophenyl) Anthranilic Acid [periplasm]. N-(2-Formyl-3-Chlorophenyl) Anthranilic Acid  diffusion extracellular to periplasm, no gene assigned.
- H+ [periplasm] + N-(2-Formyl-3-Chlorophenyl) Anthranilic Acid [periplasm] → H+ [cytosol] + N-(2-Formyl-3-Chlorophenyl) Anthranilic Acid [cytosol]. Glucuronate transport in via proton symport N-(2-Formyl-3-Chlorophenyl) Anthranilic Acid, periplasmatic, no gene assigned.
- Tolfenamic Acid M4A [extracellular space] ⇌ Tolfenamic Acid M4A [periplasm]. Tolfenamic Acid M4A diffusion extracellular to periplasm, no gene assigned.
- H+ [periplasm] + Tolfenamic Acid M4A [periplasm] → H+ [cytosol] + Tolfenamic Acid M4A [cytosol]. Glucuronate transport in via proton symport Tolfenamic Acid M4A, periplasmatic, no gene assigned.
- N-(2-Methyl-3- Chloro-4-Hydroxyphenyl)-Anthranilic Acid [extracellular space] ⇌ N-(2-Methyl-3- Chloro-4-Hydroxyphenyl)-Anthranilic Acid [periplasm]. N-(2-Methyl-3- Chloro-4-Hydroxyphenyl)-Anthranilic Acid  diffusion extracellular to periplasm, no gene assigned.
- H+ [periplasm] + N-(2-Methyl-3- Chloro-4-Hydroxyphenyl)-Anthranilic Acid [periplasm] → H+ [cytosol] + N-(2-Methyl-3- Chloro-4-Hydroxyphenyl)-Anthranilic Acid [cytosol]. Glucuronate transport in via proton symport N-(2-Methyl-3- Chloro-4-Hydroxyphenyl)-Anthranilic Acid, periplasmatic, no gene assigned.
- Tolfenamic Acid M5A [extracellular space] ⇌ Tolfenamic Acid M5A [periplasm]. Tolfenamic Acid M5A diffusion extracellular to periplasm, no gene assigned.
- H+ [periplasm] + Tolfenamic Acid M5A [periplasm] → H+ [cytosol] + Tolfenamic Acid M5A [cytosol]. Glucuronate transport in via proton symport Tolfenamic Acid M5A, periplasmatic, no gene assigned.
- Tolfenamic Acid M5B [extracellular space] ⇌ Tolfenamic Acid M5B [periplasm]. Tolfenamic Acid M5B diffusion extracellular to periplasm, no gene assigned.
- H+ [periplasm] + Tolfenamic Acid M5B [periplasm] → H+ [cytosol] + Tolfenamic Acid M5B [cytosol]. Glucuronate transport in via proton symport Tolfenamic Acid M5B, periplasmatic, no gene assigned.
- N-(2-Methyl-3-Chloro-5-Hydroxyphenyl)-Anthranilic Acid [extracellular space] ⇌ N-(2-Methyl-3-Chloro-5-Hydroxyphenyl)-Anthranilic Acid [periplasm]. N-(2-Methyl-3-Chloro-5-Hydroxyphenyl)-Anthranilic Acid  diffusion extracellular to periplasm, no gene assigned.
- H+ [periplasm] + N-(2-Methyl-3-Chloro-5-Hydroxyphenyl)-Anthranilic Acid [periplasm] → H+ [cytosol] + N-(2-Methyl-3-Chloro-5-Hydroxyphenyl)-Anthranilic Acid [cytosol]. Glucuronate transport in via proton symport N-(2-Methyl-3-Chloro-5-Hydroxyphenyl)-Anthranilic Acid, periplasmatic, no gene assigned.
- N-(2-Methyl-3-Chloro-5-Hydroxyphenyl)-Anthranilic Acid [cytosol] → N-(2-Methyl-3-Chloro-5-Hydroxyphenyl)-Anthranilic Acid [periplasm]. beta-glucuronidase reaction product export N-(2-Methyl-3-Chloro-5-Hydroxyphenyl)-Anthranilic Acid, periplasmatic, no gene assigned.
- N-(2-Carboxy-3-Chlorophenyl)-Anthranilic Acid [extracellular space] ⇌ N-(2-Carboxy-3-Chlorophenyl)-Anthranilic Acid [periplasm]. N-(2-Carboxy-3-Chlorophenyl)-Anthranilic Acid  diffusion extracellular to periplasm, no gene assigned.
- H+ [periplasm] + N-(2-Carboxy-3-Chlorophenyl)-Anthranilic Acid [periplasm] → H+ [cytosol] + N-(2-Carboxy-3-Chlorophenyl)-Anthranilic Acid [cytosol]. Glucuronate transport in via proton symport N-(2-Carboxy-3-Chlorophenyl)-Anthranilic Acid, periplasmatic, no gene assigned.
- N-(2-Methyl-3-Chloro-4-Metoxyphenyl)-Anthranilic Acid [extracellular space] ⇌ N-(2-Methyl-3-Chloro-4-Metoxyphenyl)-Anthranilic Acid [periplasm]. N-(2-Methyl-3-Chloro-4-Metoxyphenyl)-Anthranilic Acid  diffusion extracellular to periplasm, no gene assigned.
- H+ [periplasm] + N-(2-Methyl-3-Chloro-4-Metoxyphenyl)-Anthranilic Acid [periplasm] → H+ [cytosol] + N-(2-Methyl-3-Chloro-4-Metoxyphenyl)-Anthranilic Acid [cytosol]. Glucuronate transport in via proton symport N-(2-Methyl-3-Chloro-4-Metoxyphenyl)-Anthranilic Acid, periplasmatic, no gene assigned.
- Tolfenamic Acid [cytosol] → Tolfenamic Acid [periplasm]. beta-glucuronidase reaction product export Tolfenamic Acid, periplasmatic, no gene assigned.
- Tolfenamic Acid [extracellular space] ⇌ Tolfenamic Acid [periplasm]. Tolfenamic Acid diffusion extracellular to periplasm, no gene assigned.
- Telmisartan Glucuronide [extracellular space] ⇌ Telmisartan Glucuronide [periplasm]. Telmisartan Glucuronide diffusion extracellular to periplasm, no gene assigned.
- H+ [periplasm] + Telmisartan Glucuronide [periplasm] → H+ [cytosol] + Telmisartan Glucuronide [cytosol]. Glucuronate transport in via proton symport Telmisartan Glucuronide, periplasmatic, no gene assigned.
- Telmisartan [cytosol] → Telmisartan [periplasm]. beta-glucuronidase reaction product export Telmisartan, periplasmatic, no gene assigned.
- Telmisartan [extracellular space] ⇌ Telmisartan [periplasm]. Telmisartan diffusion extracellular to periplasm, no gene assigned.
- thiomethyl-conjugate-acetaminophen [cytosol] → thiomethyl-conjugate-acetaminophen [periplasm]. beta-glucuronidase reaction product export thiomethyl-conjugate-acetaminophen, periplasmatic, no gene assigned.
- thiomethyl-conjugate-acetaminophen [extracellular space] ⇌ thiomethyl-conjugate-acetaminophen [periplasm]. thiomethyl-conjugate-acetaminophen diffusion extracellular to periplasm, no gene assigned.
- Trimethylamine N-oxide [extracellular space] ⇌ Trimethylamine N-oxide [periplasm]. Trimethylamine N-oxide diffusion extracellular to periplasm, no gene assigned.
- trimethylamine [extracellular space] ⇌ trimethylamine [periplasm]. trimethylamine diffusion extracellular to periplasm, no gene assigned.
- Tolcapone N-Acetyl Amino Glucuronide [extracellular space] ⇌ Tolcapone N-Acetyl Amino Glucuronide [periplasm]. Tolcapone N-Acetyl Amino Glucuronide diffusion extracellular to periplasm, no gene assigned.
- H+ [periplasm] + Tolcapone N-Acetyl Amino Glucuronide [periplasm] → H+ [cytosol] + Tolcapone N-Acetyl Amino Glucuronide [cytosol]. Glucuronate transport in via proton symport Tolcapone N-Acetyl Amino Glucuronide, periplasmatic, no gene assigned.
- Tolcapone N-Acetyl Amino Metabolite [cytosol] → Tolcapone N-Acetyl Amino Metabolite [periplasm]. beta-glucuronidase reaction product export Tolcapone N-Acetyl Amino Metabolite, periplasmatic, no gene assigned.
- Tolcapone N-Acetyl Amino Metabolite [extracellular space] ⇌ Tolcapone N-Acetyl Amino Metabolite [periplasm]. Tolcapone N-Acetyl Amino Metabolite diffusion extracellular to periplasm, no gene assigned.
- Tolcapone Amine Glucuronide [extracellular space] ⇌ Tolcapone Amine Glucuronide [periplasm]. Tolcapone Amine Glucuronide diffusion extracellular to periplasm, no gene assigned.
- H+ [periplasm] + Tolcapone Amine Glucuronide [periplasm] → H+ [cytosol] + Tolcapone Amine Glucuronide [cytosol]. Glucuronate transport in via proton symport Tolcapone Amine Glucuronide, periplasmatic, no gene assigned.
- Tolcapone Amine Derivative [cytosol] → Tolcapone Amine Derivative [periplasm]. beta-glucuronidase reaction product export Tolcapone Amine Derivative, periplasmatic, no gene assigned.
- Tolcapone Amine Derivative [extracellular space] ⇌ Tolcapone Amine Derivative [periplasm]. Tolcapone Amine Derivative diffusion extracellular to periplasm, no gene assigned.
- Tolcapone 3-Beta-D-Glucuronide [extracellular space] ⇌ Tolcapone 3-Beta-D-Glucuronide [periplasm]. Tolcapone 3-Beta-D-Glucuronide diffusion extracellular to periplasm, no gene assigned.
- H+ [periplasm] + Tolcapone 3-Beta-D-Glucuronide [periplasm] → H+ [cytosol] + Tolcapone 3-Beta-D-Glucuronide [cytosol]. Glucuronate transport in via proton symport Tolcapone 3-Beta-D-Glucuronide, periplasmatic, no gene assigned.
- Tolcapone [cytosol] → Tolcapone [periplasm]. beta-glucuronidase reaction product export Tolcapone?Ñ?è, periplasmatic, no gene assigned.
- Tolcapone [extracellular space] ⇌ Tolcapone [periplasm]. Tolcapone?Ñ?è diffusion extracellular to periplasm, no gene assigned.
- Tempol Hydroxylamine [cytosol] → Tempol Hydroxylamine [periplasm]. beta-glucuronidase reaction product export Tempol Hydroxylamine, periplasmatic, no gene assigned.
- Tempol Hydroxylamine [extracellular space] ⇌ Tempol Hydroxylamine [periplasm]. Tempol Hydroxylamine diffusion extracellular to periplasm, no gene assigned.
- Tempol 1-O-Glucuronide And 4-O-Glucoside [extracellular space] ⇌ Tempol 1-O-Glucuronide And 4-O-Glucoside [periplasm]. Tempol 1-O-Glucuronide And 4-O-Glucoside diffusion extracellular to periplasm, no gene assigned.
- H+ [periplasm] + Tempol 1-O-Glucuronide And 4-O-Glucoside [periplasm] → H+ [cytosol] + Tempol 1-O-Glucuronide And 4-O-Glucoside [cytosol]. Glucuronate transport in via proton symport Tempol 1-O-Glucuronide And 4-O-Glucoside, periplasmatic, no gene assigned.
- Tempol 4-O-Glucuronide [extracellular space] ⇌ Tempol 4-O-Glucuronide [periplasm]. Tempol 4-O-Glucuronide diffusion extracellular to periplasm, no gene assigned.
- H+ [periplasm] + Tempol 4-O-Glucuronide [periplasm] → H+ [cytosol] + Tempol 4-O-Glucuronide [cytosol]. Glucuronate transport in via proton symport Tempol 4-O-Glucuronide, periplasmatic, no gene assigned.
- Tempol 4-O-Glucoside [cytosol] → Tempol 4-O-Glucoside [periplasm]. beta-glucuronidase reaction product export Tempol 4-O-Glucoside, periplasmatic, no gene assigned.
- Tempol 4-O-Glucoside [extracellular space] ⇌ Tempol 4-O-Glucoside [periplasm]. Tempol 4-O-Glucoside diffusion extracellular to periplasm, no gene assigned.
- Trehalose [extracellular space] ⇌ Trehalose [periplasm]. Trehalose diffusion extracellular to periplasm, no gene assigned.
- Phosphoenolpyruvate [cytosol] + Trehalose [periplasm] → Pyruvate [cytosol] + alpha,alpha-Trehalose 6-phosphate [cytosol]. trehalose transport via PEP:Pyr PTS, periplasmatic (EC 2.7.1.69), no gene assigned.
- L-tryptophan [extracellular space] ⇌ L-tryptophan [periplasm]. L-tryptophan diffusion extracellular to periplasm, no gene assigned.
- H+ [periplasm] + L-tryptophan [periplasm] ⇌ H+ [cytosol] + L-tryptophan [cytosol]. L-tryptophan reversible transport via proton symport, periplasmatic, no gene assigned.
- thiomethyl-sulphoxide-acetaminophen-glucuronide [extracellular space] ⇌ thiomethyl-sulphoxide-acetaminophen-glucuronide [periplasm]. thiomethyl-sulphoxide-acetaminophen-glucuronide diffusion extracellular to periplasm, no gene assigned.
- H+ [periplasm] + thiomethyl-sulphoxide-acetaminophen-glucuronide [periplasm] → H+ [cytosol] + thiomethyl-sulphoxide-acetaminophen-glucuronide [cytosol]. Glucuronate transport in via proton symport thiomethyl-sulphoxide-acetaminophen-glucuronide, periplasmatic, no gene assigned.
- thiosulfate(2-) [extracellular space] ⇌ thiosulfate(2-) [periplasm]. thiosulfate(2-) diffusion extracellular to periplasm, no gene assigned.
- ATP [cytosol] + H2O [cytosol] + thiosulfate(2-) [periplasm] → ADP [cytosol] + H+ [cytosol] + phosphate [cytosol] + thiosulfate(2-) [cytosol]. thiosulfate transport via ABC system, periplasmatic (EC 3.6.3.25), no gene assigned.
- tetradecanoate (n-C14:0) [extracellular space] ⇌ tetradecanoate (n-C14:0) [periplasm]. tetradecanoate (n-C14:0) diffusion extracellular to periplasm, no gene assigned.
- H+ [periplasm] + tetradecanoate (n-C14:0) [periplasm] → H+ [cytosol] + tetradecanoate (n-C14:0) [cytosol]. Tetradecanoate transport via proton symport, periplasmatic, no gene assigned.
- L-tyrosine [extracellular space] ⇌ L-tyrosine [periplasm]. L-tyrosine diffusion extracellular to periplasm, no gene assigned.
- H+ [periplasm] + L-tyrosine [periplasm] ⇌ H+ [cytosol] + L-tyrosine [cytosol]. L-tyrosine reversible transport via proton symport, periplasmatic, no gene assigned.
- uracil [extracellular space] ⇌ uracil [periplasm]. uracil diffusion extracellular to periplasm, no gene assigned.
- H+ [periplasm] + uracil [periplasm] → H+ [cytosol] + uracil [cytosol]. uracil transport in via proton symport, periplasmatic, no gene assigned.
- Uridine [extracellular space] ⇌ Uridine [periplasm]. Uridine diffusion extracellular to periplasm, no gene assigned.
- H+ [periplasm] + Uridine [periplasm] ⇌ H+ [cytosol] + Uridine [cytosol]. Uridine Transport in via Proton Symport Reversible, periplasmatic, no gene assigned.
- Sodium [periplasm] + Uridine [periplasm] → Sodium [cytosol] + Uridine [cytosol]. Uridine Transport in via Sodium Symport, periplasmatic, no gene assigned.
- L-valine [extracellular space] ⇌ L-valine [periplasm]. L-valine diffusion extracellular to periplasm, no gene assigned.
- ATP [cytosol] + H2O [cytosol] + L-valine [periplasm] → ADP [cytosol] + H+ [cytosol] + phosphate [cytosol] + L-valine [cytosol]. L-valine transport via ABC system, periplasmatic, no gene assigned.
- H+ [periplasm] + L-valine [periplasm] ⇌ H+ [cytosol] + L-valine [cytosol]. L-valine reversible transport via proton symport, periplasmatic, no gene assigned.
- Xanthine [extracellular space] ⇌ Xanthine [periplasm]. Xanthine diffusion extracellular to periplasm, no gene assigned.
- H+ [periplasm] + Xanthine [periplasm] → H+ [cytosol] + Xanthine [cytosol]. xanthine transport in via proton symport, periplasmatic, no gene assigned.
- aldehydo-D-xylose [extracellular space] ⇌ aldehydo-D-xylose [periplasm]. aldehydo-D-xylose diffusion extracellular to periplasm, no gene assigned.
- ATP [cytosol] + H2O [cytosol] + aldehydo-D-xylose [periplasm] → ADP [cytosol] + H+ [cytosol] + phosphate [cytosol] + aldehydo-D-xylose [cytosol]. D-xylose transport via ABC system, periplasmatic, no gene assigned.
- aldehydo-D-xylose [periplasm] ⇌ aldehydo-D-xylose [cytosol]. D-Xylose Reversible Transport, periplasmatic, no gene assigned.
- Zinc [extracellular space] ⇌ Zinc [periplasm]. Zinc diffusion extracellular to periplasm, no gene assigned.
- ATP [cytosol] + H2O [cytosol] + Zinc [periplasm] → ADP [cytosol] + H+ [cytosol] + phosphate [cytosol] + Zinc [cytosol]. zinc transport via ABC system, periplasmatic (EC 3.6.3.5), no gene assigned.

Subsystem: Transport, periplasmatic